RBC-GEM (akey7/blood-storage-in-silico): Pyrimidine metabolism
Organism: an organism or community that the file does not name
28 reactions and 15 genes.

reaction | equation | compartment | EC | gene rule | PMID
Nucleoside-diphosphate kinase (ATP:GDP) | ATP + GDP => ADP + GTP | cytosol | 2.7.4.6 | NDKA [NME1] or (NDKA [NME1] and NDKB [NME2]) or NDKB [NME2] or (NDKA [NME1] and NDK3 [NME3]) or KAD1 [AK1] or KCY [CMPK1] or NDK3 [NME3] or CMPK2 | -
Nucleoside-diphosphate kinase (ATP:CDP) | ATP + CDP => ADP + CTP | cytosol | 2.7.4.6 | NDKA [NME1] or (NDKA [NME1] and NDKB [NME2]) or NDKB [NME2] or (NDKA [NME1] and NDK3 [NME3]) or KAD1 [AK1] or KCY [CMPK1] or NDK3 [NME3] or CMPK2 | -
Orotate phosphoribosyltransferase | Orotate + 5-Phospho-alpha-D-ribose 1-diphosphate => Orotidine 5'-phosphate + Diphosphate | cytosol | 2.4.2.10 | UMPS | -
Orotidine-5'-phosphate decarboxylase | H+ + Orotidine 5'-phosphate => CO2 + UMP | cytosol | 4.1.1.23 | UMPS | -
5'-nucleotidase (UMP) | H2O + UMP => Orthophosphate + Uridine | cytosol | 3.1.3.5 | 5NT3A [NT5C3A] | -
Nucleoside phosphotransferase (dCMP:Uridine) | dCMP + Uridine => 2-deoxycytidine + UMP | cytosol | - | 5NT3A [NT5C3A] | -
Nucleoside phosphotransferase (UMP:Cytidine) | cytidine + UMP <=> CMP + Uridine | cytosol | - | 5NT3A [NT5C3A] | -
Nucleoside phosphotransferase (dUMP:Uridine) | dUMP + Uridine => 2-deoxyuridine + UMP | cytosol | - | 5NT3A [NT5C3A] | -
5'-nucleotidase (Orotidine-5'-phosphate) | H2O + Orotidine 5'-phosphate => Orotidine + Orthophosphate | cytosol | - | - | -
Aspartate carbamoyltransferase | L-aspartate + Carbamoyl-phosphate <=> N-carbamoyl-L-aspartate + H+ + Orthophosphate | cytosol | 2.1.3.2 | PYR1 [CAD] | -
Dihydroorotase | (S)-dihydroorotate + H2O <=> N-carbamoyl-L-aspartate + H+ | cytosol | 3.5.2.3 | PYR1 [CAD] | -
Cytosine deaminase | cytosine + H2O + H+ => Ammonium + uracil | cytosol | 3.5.4.1 | - | -
5,6-dihydrouracil:NADP + oxidoreductase | H+ + Nicotinamide adenine dinucleotide phosphate - reduced + uracil => 5,6-dihydrouracil + Nicotinamide adenine dinucleotide phosphate | cytosol | 1.3.1.2 | DPYD | -
CTP synthase (ammonia) | ATP + Ammonium + UTP => ADP + CTP + 2 H+ + Orthophosphate | cytosol | 6.3.4.2 | PYRG1 [CTPS1] or PYRG2 [CTPS2] | -
CTP synthase (glutamine) | ATP + L-Glutamine + H2O + UTP => ADP + CTP + L-Glutamate + 2 H+ + Orthophosphate | cytosol | 6.3.4.2 | PYRG1 [CTPS1] or PYRG2 [CTPS2] | -
Thymidylate kinase (ATP:dTMP) | ATP + dTMP => ADP + dTDP | cytosol | 2.7.4.12, 2.7.4.9 | KTHY [DTYMK] | -
Nucleoside-diphosphate kinase (ATP:dTDP) | ATP + dTDP => ADP + dTTP | cytosol | 2.7.4.6 | NDKA [NME1] or (NDKA [NME1] and NDKB [NME2]) or NDKB [NME2] or (NDKA [NME1] and NDK3 [NME3]) or NDK3 [NME3] | -
Thymidylate kinase (dATP:dTMP) | dATP + dTMP => dADP + dTDP | cytosol | - | KTHY [DTYMK] | -
Nucleoside-diphosphate kinase (ATP:dUDP) | ATP + dUDP => ADP + dUTP | cytosol | 2.7.4.6 | NDKA [NME1] or (NDKA [NME1] and NDKB [NME2]) or NDKB [NME2] or (NDKA [NME1] and NDK3 [NME3]) or NDK3 [NME3] | -
Nucleoside-diphosphate kinase (ATP:dCDP) | ATP + dCDP => ADP + dCTP | cytosol | 2.7.4.6 | NDKA [NME1] or (NDKA [NME1] and NDKB [NME2]) or NDKB [NME2] or (NDKA [NME1] and NDK3 [NME3]) or NDK3 [NME3] | -
5'-nucleotidase (dUMP) | dUMP + H2O => 2-deoxyuridine + Orthophosphate | cytosol | 3.1.3.- | 5NT3A [NT5C3A] or NT5C | -
5'-nucleotidase (dCMP) | dCMP + H2O => 2-deoxycytidine + Orthophosphate | cytosol | 3.1.3.5 | 5NT3A [NT5C3A] or HDDC2 | -
5'-nucleotidase (CMP) | CMP + H2O => cytidine + Orthophosphate | cytosol | 3.1.3.5 | 5NT3A [NT5C3A] | -
Cytidine deaminase | cytidine + H2O + H+ => Ammonium + Uridine | cytosol | 3.5.4.5 | - | -
Nucleoside phosphotransferase (dCMP:Cytidine) | cytidine + dCMP => 2-deoxycytidine + CMP | cytosol | - | 5NT3A [NT5C3A] | -
Nucleoside phosphotransferase (dUMP:Cytidine) | cytidine + dUMP => 2-deoxyuridine + CMP | cytosol | - | 5NT3A [NT5C3A] | -
5'-nucleotidase (dTMP) | dTMP + H2O => Orthophosphate + thymidine | cytosol | 3.1.3.5, 3.1.3.35 | 5NT3A [NT5C3A] or HDDC2 or NT5C | -
5,6-dihydrothymine:NADP + oxidoreductase | H+ + Nicotinamide adenine dinucleotide phosphate - reduced + thymine => 5,6-dihydrothymine + Nicotinamide adenine dinucleotide phosphate | cytosol | 1.3.1.2 | DPYD | -